Cardiolipin Biosynthesis CL(10:0/14:1(9Z)/16:1(11Z)/24:1(9Z)) (PW004589)

Organism: Saccharomyces cerevisiae S288C
Source: YMDB

Proteins:
Probable 1-acyl-sn-glycerol-3-phosphate acyltransferase (SLC1, YDL052C, P33333); Glycerol-3-phosphate O-acyltransferase 1 (GPT1, YBL011W, P32784); Glycerol-3-phosphate O-acyltransferase 2 (GPT2, YKR067W, P36148); Lysophospholipid acyltransferase (ALE1, YOR175C, Q08548); CDP-diacylglycerol--glycerol-3-phosphate 3-phosphatidyltransferase (PGS1, YCL004W, P25578); Phosphatidate cytidylyltransferase (CDS1, YBR029C, P38221); Cardiolipin synthase (CRD1, YDL142C, Q07560); Lipase 5 (TGL5, YOR081C, Q12043); Lipase 4 (TGL4, YKR089C, P36165); Phosphatidylglycerophosphatase GEP4, mitochondrial (GEP4, YHR100C, P38812); Taz1p (N1NWI7); Cld1p (N1P9W4); Mitochondrial distribution and morphology protein 35 (MDM35, YKL053C-A, O60200); Mitochondrial distribution and morphology protein 10 (MDM10, YAL010C, P18409); Maintenance of mitochondrial morphology protein 1 (MMM1, YLL006W, P41800); Mitochondrial distribution and morphology protein 34 (MDM34, YGL219C, P53083); Phosphatidate cytidylyltransferase, mitochondrial (TAM41, YGR046W, P53230); Protein UPS1, mitochondrial (UPS1, YLR193C, Q05776); Lysophosphatidic acid:oleoyl-CoA acyltransferase 1 (LOA1, YPR139C, Q06508); Mitochondrial distribution and morphology protein 12 (MDM12, YOL009C, Q92328)

Metabolites:
Coenzyme A; Glycerol 3-phosphate; Pyrophosphate; LPA(16:0/0:0); Cytidine triphosphate; Palmityl-CoA; Dihydroxyacetone phosphate; Cytidine monophosphate; NADPH; NADP; hexadec-2-enoyl-CoA; palmitoyl-CoA; hydron; water; phosphate; PA(16:0/16:1(9Z)); CL(10:0/14:1(9Z)/16:1(11Z)/24:1(9Z)); 1-MLCL(0:0/16:0/16:0/16:0); 2-MLCL(16:0/16:0/16:0/0:0); CDP-DG(10:0/14:1(9Z)); CDP-DG(16:1(11Z)/24:1(9Z)); PA(10:0/14:1(9Z)); PGP(16:0/16:0); PG(16:0/16:0); Glycerone phosphate

Reactions of these enzymes among the pathway's metabolites:
1. PA(10:0/14:1(9Z)) + Hydrogen Ion + Cytidine triphosphate => Pyrophosphate + CDP-DG(10:0/14:1(9Z)); enzyme: Phosphatidate cytidylyltransferase (CDS1), Phosphatidate cytidylyltransferase, mitochondrial (TAM41)
2. CDP-DG(10:0/14:1(9Z)) + Glycerol 3-phosphate => PGP(16:0/16:0) + Hydrogen Ion + Cytidine monophosphate; enzyme: CDP-diacylglycerol--glycerol-3-phosphate 3-phosphatidyltransferase (PGS1)
3. PGP(16:0/16:0) + water => phosphate + PG(16:0/16:0); enzyme: Phosphatidylglycerophosphatase GEP4, mitochondrial (GEP4)
4. PG(16:0/16:0) + CDP-DG(16:1(11Z)/24:1(9Z)) => Cytidine monophosphate + Hydrogen Ion + CL(10:0/14:1(9Z)/16:1(11Z)/24:1(9Z)); enzyme: Cardiolipin synthase (CRD1)
5. CL(10:0/14:1(9Z)/16:1(11Z)/24:1(9Z)) => 1-MLCL(0:0/16:0/16:0/16:0); enzyme: Cld1p (N1P9W4)
6. 2-MLCL(16:0/16:0/16:0/0:0) => CL(10:0/14:1(9Z)/16:1(11Z)/24:1(9Z)); enzyme: Taz1p (N1NWI7)